Transport, Outer Membrane in secondary endosymbiont of Ctenarytaina eucalypti
Subsystem of EMBL GEMs secondary endosymbiont of Ctenarytaina eucalypti, a genome-scale metabolic model of secondary endosymbiont of Ctenarytaina eucalypti. It holds 7 reactions and 4 genes.
The model file names no subsystems; reactions are grouped by the subsystem or pathway that their identifiers have in BiGG, VMH, KEGG or MetaCyc, so a group may be only a fragment of its pathway.

1. Deoxyadenosine transport via diffusion (extracellular to periplasm)
   Deoxyadenosine [extracellular space] ⇌ Deoxyadenosine [periplasm]

2. Deoxycytidine transport via diffusion (extracellular to periplasm)
   Deoxycytidine [extracellular space] ⇌ Deoxycytidine [periplasm]

3. Deoxyuridine transport via diffusion (extracellular to periplasm)
   Deoxyuridine [extracellular space] ⇌ Deoxyuridine [periplasm]

4. Fe-enterobactin transport via ton system (extracellular)
   Fe-enterobactin [extracellular space] + H+ [periplasm] → H+ [cytosol] + Fe-enterobactin [periplasm]
   Genes: WP_014888156.1 and WP_014888316.1 and WP_014888317.1 and WP_052306311.1

5. Protoheme transport irreversible out via diffusion (periplasm to extracellular)
   Protoheme [periplasm] → Protoheme [extracellular space]

6. Salmochelin S4 Fe III transport via ton system extracellular
   H+ [periplasm] + Salmochelin-S4-Fe-III [extracellular space] → H+ [cytosol] + Salmochelin-S4-Fe-III [periplasm]
   Genes: WP_014888156.1 and WP_014888316.1 and WP_014888317.1 and WP_052306311.1

7. Uridine transport via diffusion (extracellular to periplasm)
   Uridine [extracellular space] ⇌ Uridine [periplasm]